AGORA2 Campylobacter jejuni subsp jejuni NCTC 11168 BN148: Xenobiotics metabolism
Organism: Campylobacter jejuni subsp jejuni NCTC 11168 BN148
25 reactions and 18 genes.

1. alcophosphamide:NAD+ oxidoreductase
   Aldophosphamide + H+ + NADH <-> Alcophosphamide + NAD+  (cytosol)
   Genes: WP_002864264.1 or BN148_RS07690

2. 2-carboxybenzaldehyde dehydrogenase
   H2O + NAD+ + o-Formylbenzoic acid <-> 2 H+ + NADH + Phthalate  (cytosol)
   Genes: BN148_RS05095 or WP_002852931.1

3. cyclohexane-1,2-dione acylhydrolase (decyclizing)
   6-Oxohexanoate + H+ <-> Cyclohexan-1,2-dione + H2O  (cytosol)
   Genes: WP_010891824.1

4. cis-3-Chloro-2-propene-1-ol:NAD+ oxidoreductase
   cis-3-Chloro-2-propene-1-ol + NAD+ <-> cis-3-Chloroallyl aldehyde + H+ + NADH  (cytosol)
   Genes: BN148_RS07690 or WP_002864264.1

5. 5,6-dihydro-5-fluorouracil amidohydrolase
   5,6-Dihydro-5-fluorouracil + H2O <-> alpha-Fluoro-beta-ureidopropionic acid + H+  (cytosol)
   Genes: BN148_RS01435

6. 5-deoxy-5-fluorocytidine aminohydrolase
   5-Deoxy-5-fluorocytidine + H2O + H+ <-> 5-Deoxy-5-fluorouridine + Ammonium  (cytosol)
   Genes: BN148_RS04235

7. formaldehyde:NAD+ oxidoreductase (mycothiol-formylating)
   formaldehyde + Mycothiol + NAD+ <-> H+ + NADH + S-Formylmycothiol  (cytosol)
   Genes: WP_002852931.1 or BN148_RS05095

8. ATP:5-fluorodeoxyuridine 5-phosphotransferase
   5-Fluorodeoxyuridine + ATP <-> 5-Fluorodeoxyuridine monophosphate + ADP  (cytosol)
   Genes: WP_002858462.1

9. 5-fluorouridine monophosphate:diphosphate phospho-alpha-D-ribosyl-transferase
   5-Fluorouracil + H+ + 5-Phospho-alpha-D-ribose 1-diphosphate <-> 5-Fluorouridine monophosphate + Diphosphate  (cytosol)
   Genes: BN148_RS00985 or WP_002851896.1

10. ATP:guanidinoethyyl-methyl-phosphate phosphotransferase
   ATP + Guanidinoethyl methyl phosphate <-> ADP + H+ + N-Phosphoguanidinoethyl methyl phosphate  (cytosol)
   Genes: BN148_RS06780 or WP_002860421.1

11. Trichloroethanol:NAD+ Oxidoreductase, EC 1.1.1.1
   Chloral Hydrate + H+ + NADH -> Trichloroethanol + H2O + NAD+  (cytosol)
   Genes: WP_002864264.1 or BN148_RS07690

12. 4-Hydroxymethylsalicylaldehyde: NAD+ Oxidoreductase
   2-Hydroxy-4-hydroxymethyl-benzaldehyde + H2O + NAD+ <-> 4-Hydroxymethylsalicylate + 2 H+ + NADH  (cytosol)
   Genes: BN148_RS05095 or WP_002852931.1

13. 1-Hydroxy-2-naphthaldehyde: NAD+ Oxidoreductase
   1-Hydroxy-2-naphthaldehyde + H2O + NAD+ <-> 1-Hydroxy-2-naphthoate + 2 H+ + NADH  (cytosol)
   Genes: BN148_RS05095 or WP_002852931.1

14. 4-hydroxy-5-phenyltetrahydro-1,3-oxazin-2-one:NAD+ oxidoreductase
   4-Hydroxy-5-phenyltetrahydro-1,3-oxazin-2-one + NAD+ <-> 5-Phenyl-1,3-oxazinane-2,4-dione + H+ + NADH  (cytosol)
   Genes: BN148_RS07690 or WP_002864264.1

15. ATP:5-methyldeoxycytidine-5-phosphate phosphotransferase
   ATP + Deoxy-5-methylcytidylate <-> 5-Methyldeoxycytidine diphosphate + ADP  (cytosol)
   Genes: WP_002858454.1

16. 3-Methylsalicylaldehyde: NAD+ Oxidoreductase
   H2O + 2-Hydroxy-3-methylbenzaldehyde + NAD+ <-> 3-Methylsalicylate + 2 H+ + NADH  (cytosol)
   Genes: WP_002852931.1 or BN148_RS05095

17. 1-Naphthaldehyde: NAD+ Oxidoreductase
   1-Naphthaldehyde + H2O + NAD+ <-> alpha-Naphthoic acid + 2 H+ + NADH  (cytosol)
   Genes: BN148_RS05095 or WP_002852931.1

18. 2-Naphthaldehyde: NAD+ Oxidoreductase
   2-Naphthaldehyde + H2O + NAD+ <-> beta-Naphthoic acid + 2 H+ + NADH  (cytosol)
   Genes: BN148_RS05095 or WP_002852931.1

19. Penicillin hydrolase
   H2O + Penicillin <-> H+ + Penicilloic acid  (cytosol)
   Genes: BN148_RS01435

20. Pentanamide amidohydrolase
   H2O + Pentanamide <-> Valeric Acid + Ammonium  (cytosol)
   Genes: WP_002858255.1 or WP_002851148.1

21. Penicillin G Hydrolase
   H2O + Penicillin G -> Benzylpenicilloic acid + H+  (cytosol)
   Genes: BN148_RS01435

22. 2-phenyl-1,3-propanediol monocarbamate:NAD+ oxidoreductase
   2-Phenyl-1,3-propanediol monocarbamate + NAD+ <-> 3-Carbamoyl-2-phenylpropionaldehyde + H+ + NADH  (cytosol)
   Genes: BN148_RS07690 or WP_002864264.1

23. trans-3-Chloro-2-propene-1-ol:NAD+ oxidoreductase
   NAD+ + trans-3-Chloro-2-propene-1-ol <-> H+ + NADH + trans-3-Chloroallyl aldehyde  (cytosol)
   Genes: BN148_RS07690 or WP_002864264.1

24. 6-thioinosine 5-monophosphate:NAD+ oxidoreductase
   6-Thioinosine 5-monophosphate + H2O + NAD+ <-> 6-Thioxanthine 5-monophosphate + H+ + NADH  (cytosol)
   Genes: WP_002852968.1

25. ATP:viomycin O-phosphotransferase
   ATP + Viomycin <-> ADP + H+ + O-Phosphoviomycin  (cytosol)
   Genes: BN148_RS01235 or WP_002851707.1